KBase model GCF_000344785.1: Purine metabolism
Organism: Corynebacterium callunae DSM 20147
45 reactions and 42 genes.
The model file names no subsystems; reactions are grouped by the subsystem or pathway that their identifiers have in BiGG, VMH, KEGG or MetaCyc, so a group may be only a fragment of its pathway.

reaction | equation | compartment | EC | gene rule | PMID
rxn00097_c0: ATP:AMP phosphotransferase | ATP + AMP + H+ <=> 2 ADP | cytosol | 2.7.4.3 | H924_RS01415 and H924_RS02630 | -
rxn00131_c0: AMP phosphoribohydrolase | H2O + AMP <=> ribose-5-phosphate + Adenine | cytosol | 3.2.2.4 | H924_RS00570 | -
rxn00927_c0: Adenosine ribohydrolase | H2O + Adenosine <=> D-Ribose + Adenine | cytosol | 3.2.2.1, 3.2.2.7, 3.2.2.8 | H924_RS12020 and H924_RS06340 and H924_RS08425 | -
rxn01545_c0: Xanthosine ribohydrolase | H2O + Xanthosine <=> D-Ribose + XAN | cytosol | 3.2.2.1, 3.2.2.8 | H924_RS12020 and H924_RS08425 and H924_RS06340 | -
rxn01299_c0: Inosine ribohydrolase | H2O + Inosine <=> D-Ribose + HYXN | cytosol | 3.2.2.1, 3.2.2.2, 3.2.2.8 | H924_RS12020 and H924_RS08425 and H924_RS06340 | -
rxn01226_c0: Guanosine ribohydrolase | H2O + Guanosine <=> D-Ribose + Guanine | cytosol | 3.2.2.1, 3.2.2.8 | H924_RS12020 and H924_RS08425 and H924_RS06340 | -
rxn00915_c0: GMP:diphosphate 5-phospho-alpha-D-ribosyltransferase | PRPP + Guanine => PPi + H+ + GMP | cytosol | 2.4.2.22, 2.4.2.7, 2.4.2.8 | H924_RS11450 or H924_RS06805 | -
rxn00913_c0: Guanosine 5'-monophosphate phosphohydrolase | H2O + GMP => Phosphate + Guanosine | cytosol | 3.1.3.5 | H924_RS01460 | -
rxn00239_c0: ATP:GMP phosphotransferase | ATP + H+ + GMP <=> ADP + GDP | cytosol | 2.7.4.8 | H924_RS07670 | -
rxn00836_c0: IMP:diphosphate phospho-D-ribosyltransferase | PRPP + HYXN => PPi + H+ + IMP | cytosol | 2.4.2.8 | H924_RS11450 | -
rxn00838_c0: IMP:L-aspartate ligase (GDP-forming) | GTP + L-Aspartate + IMP => Phosphate + GDP + 2 H+ + Adenylosuccinate | cytosol | 6.3.4.4 | H924_RS11785 | -
rxn00800_c0: N6-(1,2-dicarboxyethyl)AMP AMP-lyase (fumarate-forming) | Adenylosuccinate <=> AMP + Fumarate | cytosol | 4.3.2.2 | H924_RS11060 | -
rxn03136_c0: 1-(5'-Phosphoribosyl)-5-amino-4-(N-succinocarboxamide)-imidazole AMP-lyase | SAICAR <=> H+ + Fumarate + AICAR | cytosol | 4.3.2.2 | H924_RS11060 | -
rxn03137_c0: 10-Formyltetrahydrofolate:5'-phosphoribosyl-5-amino-4-imidazolecarboxamide formyltransferase | 10-Formyltetrahydrofolate + AICAR <=> Tetrahydrofolate + FAICAR | cytosol | 2.1.2.3 | H924_RS04180 | -
rxn03004_c0: 10-Formyltetrahydrofolate:5'-phosphoribosylglycinamide formyltransferase | 10-Formyltetrahydrofolate + GAR <=> H+ + Tetrahydrofolate + N-Formyl-GAR | cytosol | 2.1.2.2 | H924_RS04175 | -
rxn03084_c0: 5'-Phosphoribosylformylglycinamide:L-glutamine amido-ligase (ADP-forming) | H2O + ATP + L-Glutamine + N-Formyl-GAR => ADP + Phosphate + L-Glutamate + H+ + 5'-Phosphoribosylformylglycinamidine | cytosol | 6.3.5.3 | H924_RS11020 and H924_RS11010 and H924_RS11015 | -
rxn02937_c0: 2-(Formamido)-N1-(5-phosphoribosyl)acetamidine cyclo-ligase (ADP-forming) | ATP + 5'-Phosphoribosylformylglycinamidine <=> ADP + Phosphate + H+ + AIR | cytosol | 6.3.3.1 | H924_RS10985 | -
rxn00832_c0: IMP 1,2-hydrolase (decyclizing) | H2O + IMP <=> FAICAR | cytosol | 2.1.2.3, 3.5.4.10 | H924_RS04180 | -
rxn00831_c0: Inosine 5'-monophosphate phosphohydrolase | H2O + IMP => Phosphate + Inosine | cytosol | 3.1.3.5, 3.1.3.99 | H924_RS01460 | -
rxn00834_c0: IMP:NAD+ oxidoreductase | H2O + NAD + IMP <=> NADH + H+ + XMP | cytosol | 1.1.1.205 | H924_RS02935 and H924_RS11380 | -
rxn01961_c0: Xanthosine 5'-phosphate phosphohydrolase | H2O + XMP => Phosphate + Xanthosine | cytosol | 3.1.3.5 | H924_RS01460 | -
rxn00916_c0: Xanthosine-5'-phosphate:ammonia ligase (AMP-forming) | ATP + NH3 + XMP => PPi + AMP + 3 H+ + GMP | cytosol | 6.3.4.1, 6.3.5.2 | - | -
rxn01544_c0: XMP:pyrophosphate phosphoribosyltransferase | PRPP + XAN => PPi + H+ + XMP | cytosol | 2.4.2.22, 2.4.2.8 | H924_RS11450 or H924_RS06805 | -
rxn00139_c0: AMP:diphosphate phospho-D-ribosyltransferase | PRPP + Adenine => PPi + AMP + H+ | cytosol | 2.4.2.7, 2.4.2.8 | H924_RS07900 | -
rxn02938_c0: 1-(5-Phospho-D-ribosyl)-5-amino-4-imidazolecarboxylate carboxy-lyase | H+ + 5'-Phosphoribosyl-4-carboxy-5-aminoimidazole => CO2 + AIR | cytosol | 4.1.1.21 | (H924_RS03305 and H924_RS03320) or H924_RS03305 or H924_RS03320 | -
rxn01445_c0: 2'-Deoxyguanosine 5'-monophosphate phosphohydrolase | H2O + dGMP => Phosphate + Deoxyguanosine | cytosol | 3.1.3.5 | H924_RS01460 | -
rxn04457_c0: rxn04457 | 5-Hydroxy-2-oxo-4-ureido-2,5-dihydro-1H-imidazole-5-carboxylate => CO2 + (R)-Allantoin | cytosol | - | - | -
rxn00790_c0: 5-phosphoribosylamine:diphosphate phospho-alpha-D-ribosyltransferase (glutamate-amidating) | H2O + L-Glutamine + PRPP => PPi + L-Glutamate + H+ + 5-Phosphoribosylamine | cytosol | 2.4.2.14 | H924_RS10990 | -
rxn02895_c0: 5-Phospho-D-ribosylamine:glycine ligase (ADP-forming) | ATP + Glycine + 5-Phosphoribosylamine => ADP + Phosphate + H+ + GAR | cytosol | 6.3.4.13 | H924_RS11070 | -
rxn00237_c0: ATP:GDP phosphotransferase | ATP + GDP <=> ADP + GTP | cytosol | 2.7.4.6 | H924_RS10075 | -
rxn00132_c0: Adenosine 5'-monophosphate phosphohydrolase | H2O + AMP => Phosphate + Adenosine | cytosol | 3.1.3.5 | H924_RS01460 | -
rxn01509_c0: ATP:(d)GMP phosphotransferase | ATP + H+ + dGMP <=> ADP + dGDP | cytosol | 2.7.4.12, 2.7.4.8 | H924_RS07670 | -
rxn01353_c0: ATP:dGDP phosphotransferase | ATP + dGDP <=> ADP + dGTP | cytosol | 2.7.4.6 | H924_RS10075 | -
rxn03147_c0: 1-(5-Phosphoribosyl)-5-amino-4-carboxyimidazole:L-aspartate ligase (ADP-forming) | ATP + L-Aspartate + 5'-Phosphoribosyl-4-carboxy-5-aminoimidazole => ADP + Phosphate + H+ + SAICAR | cytosol | 6.3.2.6 | H924_RS11055 | -
rxn00515_c0: ATP:IDP phosphotransferase | ATP + IDP <=> ADP + ITP | cytosol | 2.7.4.6 | H924_RS10075 | -
rxn00775_c0: ADPribose ribophosphohydrolase | H2O + ADPribose => AMP + 2 H+ + ribose-5-phosphate | cytosol | 3.6.1.-, 3.6.1.13, 3.6.1.21 | H924_RS06605 | -
rxn05231_c0: 2'-Deoxyadenosine 5'-diphosphate:oxidized-thioredoxin 2'-oxidoreductase | ADP + trdrd => H2O + dADP + trdox | cytosol | 1.17.4.1 | H924_RS10720 and H924_RS10725 and H924_RS10705 | -
rxn01127_c0: ATP:dAMP phosphotransferase | ATP + H+ + dAMP <=> ADP + dADP | cytosol | 2.7.4.11, 2.7.4.3 | H924_RS01415 and H924_RS02630 | -
rxn00839_c0: ATP:dADP phosphotransferase | ATP + dADP <=> ADP + dATP | cytosol | 2.7.4.6 | H924_RS10075 | -
rxn00379_c0: ATP:sulfate adenylyltransferase | ATP + Sulfate <=> PPi + APS | cytosol | 2.7.7.4 | H924_RS11940 or H924_RS11935 | -
rxn00303_c0: ATP:GTP 3'-diphosphotransferase | ATP + GTP <=> AMP + 2 H+ + Guanosine 5'-triphosphate,3'-diphosphate | cytosol | 2.7.6.5 | H924_RS07895 | -
rxn00065_c0: ATP diphosphate-lyase (cyclizing; 3',5'-cyclic-AMP-forming) | ATP => PPi + H+ + cAMP | cytosol | 4.6.1.1 | H924_RS01395 or H924_RS01395 | -
rxn00101_c0: Urea amidohydrolase | H2O + 2 H+ + Urea => CO2 + 2 NH3 | cytosol | 3.5.1.5 | (H924_RS04440 and H924_RS04445 and H924_RS04435) or (H924_RS04460 and H924_RS04455 and H924_RS04465 and H924_RS04450) | -
rxn01507_c0: 2'-Deoxyadenosine 5'-monophosphate phosphohydrolase | H2O + dAMP => Phosphate + Deoxyadenosine | cytosol | 3.1.3.5 | H924_RS01460 | -
rxn05233_c0: 2'-Deoxyguanosine 5'-diphosphate:oxidized-thioredoxin 2'-oxidoreductase | GDP + trdrd => H2O + dGDP + trdox | cytosol | 1.17.4.1 | H924_RS10720 and H924_RS10725 and H924_RS10705 | -